Escherichia_coli_MODEL (pavan-kumar-s/community_modelling): Amino sugar and nucleotide sugar metabolism
Organism: Escherichia coli
19 reactions and 17 genes.
The model file names no subsystems; reactions are grouped by the subsystem or pathway that their identifiers have in BiGG, VMH, KEGG or MetaCyc, so a group may be only a fragment of its pathway.

- Neu5Ac ⇌ Pyruvate + N-Acetyl-D-mannosamine in the cytosol. N-Acetylneuraminate pyruvate-lyase (N-acetyl-D-mannosamine-forming) (EC 4.2.1.66, 5.1.3.8, 4.1.3.3, 2.7.1.59), encoded by Escherichia_coli.CDS.1831. Rhea 23299, 21723; KEGG R01201, R01410; MetaNetX MNXR95249, MNXR95296.
- ATP + N-Acetyl-D-mannosamine → ADP + H+ + N-Acetylmannosamine 6-phosphate in the cytosol. ATP:N-acyl-D-mannosamine 6-phosphotransferase (EC 2.7.1.60), encoded by Escherichia_coli.CDS.1828. Rhea 25256, 25254; KEGG R02705; MetaNetX MNXR95805.
- N-Acetyl-D-glucosamine 6-phosphate ⇌ N-Acetylmannosamine 6-phosphate in the cytosol. N-Acetyl-D-glucosamine 6-phosphate 2-epimerase (EC 5.1.3.9), encoded by Escherichia_coli.CDS.1829. Rhea 25259, 25260; KEGG R02087; MetaNetX MNXR95804.
- H2O + MurNAc 6-phosphate ⇌ H+ + D-Lactate + N-Acetyl-D-glucosamine 6-phosphate in the cytosol. N-acetylmuramate 6-phosphate hydro-lyase (N-acetyl-D-glucosamine 6-phosphate forming) (EC 4.2.1.126), encoded by Escherichia_coli.CDS.1036. KEGG R08555; MetaNetX MNXR95273.
- H2O + N-Acetyl-D-glucosamine 6-phosphate ⇌ Acetate + D-Glucosamine phosphate in the cytosol. N-Acetyl-D-glucosamine-6-phosphate amidohydrolase (EC 3.5.1.25), encoded by Escherichia_coli.CDS.3755 or Escherichia_coli.CDS.1750. Rhea 22939, 22937; KEGG R02059; MetaNetX MNXR95528.
- H2O + D-Glucosamine phosphate → NH3 + D-fructose-6-phosphate in the cytosol. D-glucosamine-6-phosphate aminohydrolase (ketol isomerizing) (EC 3.5.99.6), encoded by Escherichia_coli.CDS.3756. KEGG R00765; MetaNetX MNXR138459.
- D-Glucosamine1-phosphate ⇌ D-Glucosamine phosphate in the cytosol. D-Glucosamine 1-phosphate 1,6-phosphomutase (EC 5.4.2.10), encoded by Escherichia_coli.CDS.1787. Rhea 23427; KEGG R02060; MetaNetX MNXR102526.
- NADP + UDP-MurNAc ⇌ NADPH + H+ + UDP-N-acetylglucosamine enolpyruvate in the cytosol. UDP-N-acetylmuramate:NADP+ oxidoreductase (EC 1.3.1.98, 1.1.1.158), encoded by Escherichia_coli.CDS.2641. Rhea 12250, 12251; KEGG R03192; MetaNetX MNXR141983, MNXR141027.
- H2O + Chitobiose → 2 N-Acetyl-D-glucosamine in the cytosol. chitobiose N-acetylglucosaminohydrolase (EC 3.2.1.52), encoded by Escherichia_coli.CDS.4089. Rhea 30674; KEGG R00022; MetaNetX MNXR95628.
- ATP + N-Acetyl-D-glucosamine → ADP + H+ + N-Acetyl-D-glucosamine 6-phosphate in the cytosol. ATP:N-acetyl-D-glucosamine 6-phosphotransferase (EC 2.7.1.59), encoded by Escherichia_coli.CDS.4101. Rhea 17420, 17418; KEGG R01201; MetaNetX MNXR95249.
- NAD + UDPglucuronate → NADH + CO2 + UDP-L-Ara4O in the cytosol. rxn07473 (EC 1.1.1.305), encoded by Escherichia_coli.CDS.887. Rhea 24705, 24703; KEGG R07658; MetaNetX MNXR105064.
- L-Glutamate + UDP-L-Ara4O ⇌ 2-Oxoglutarate + UDP-L-Ara4N in the cytosol. rxn07474 (EC 2.6.1.92, 2.6.1.87), encoded by Escherichia_coli.CDS.885. Rhea 24713; KEGG R07659; MetaNetX MNXR105074.
- 10-Formyltetrahydrofolate + UDP-L-Ara4N ⇌ H+ + Tetrahydrofolate + UDP-L-Ara4FN in the cytosol. rxn07475 (EC 2.1.2.13), encoded by Escherichia_coli.CDS.887. Rhea 24709; KEGG R07660; MetaNetX MNXR139551.
- Acetyl-CoA + D-Glucosamine1-phosphate → CoA + H+ + N-Acetyl-D-glucosamine1-phosphate in the cytosol. Acetyl-CoA:D-glucosamine-1-phosphate N-acetyltransferase (EC 2.3.1.157), encoded by Escherichia_coli.CDS.2381. Rhea 13728; KEGG R05332; MetaNetX MNXR109490, MNXR138455.
- UTP + N-Acetyl-D-glucosamine1-phosphate → PPi + UDP-N-acetylglucosamine in the cytosol. UTP:N-acetyl-alpha-D-glucosamine-1-phosphate uridylyltransferase (EC 2.7.7.23), encoded by Escherichia_coli.CDS.2381. Rhea 13510, 13512; KEGG R00416; MetaNetX MNXR106519, MNXR138899.
- H2O + UDP-N-acetylglucosamine → UDP + N-Acetyl-D-mannosamine in the cytosol. UDP-N-acetyl-D-glucosamine 2-epimerase (EC 5.1.3.14, 3.2.1.183), encoded by Escherichia_coli.CDS.2427. Rhea 30686; KEGG R00414; MetaNetX MNXR105025.
- UDP-N-acetylglucosamine ⇌ UDP-N-acetyl-D-mannosamine in the cytosol. UDP-N-acetyl-D-glucosamine 2-epimerase (EC 5.1.3.14), encoded by Escherichia_coli.CDS.2427. Rhea 17216; KEGG R00420; MetaNetX MNXR141025, MNXR105024.
- H2O + 2 NAD + UDP-N-acetyl-D-mannosamine ⇌ 2 NADH + 3 H+ + UDP-N-acetyl-D-mannosaminouronate in the cytosol. UDP-N-acetyl-D-mannosamine:NAD+ 1-oxidoreductase (EC 1.1.1.-, 1.1.1.336), encoded by Escherichia_coli.CDS.2428. KEGG R03317; MetaNetX MNXR138895.
- UDP-N-acetylglucosamine + Phosphoenolpyruvate → Phosphate + UDP-N-acetylglucosamine enolpyruvate in the cytosol. Phosphoenolpyruvate:UDP-N-acetyl-D-glucosamine 1-carboxyvinyl-transferase (EC 2.5.1.7), encoded by Escherichia_coli.CDS.1800. Rhea 18682, 18684; KEGG R00660; MetaNetX MNXR105032.